One subsystem of Rhizobium_leguminosarum_bv._viciae_3841_SEED_model (yw595/SEED), a genome-scale metabolic model of Rhizobium johnstonii 3841: 7 reactions and 16 genes.

1. 2-Methylpropanoyl-CoA:oxygen 2,3-oxidoreductase, EC 1.3.99.2
   O2 + 2 Isobutyryl-CoA -> 2 H2O + 2 Methacrylyl-CoA  (cytosol)
   Genes: peg.6797

2. (S)-3-Hydroxyisobutyryl-CoA hydro-lyase, EC 4.2.1.17
   H2O + Methacrylyl-CoA <-> (S)-3-Hydroxyisobutyryl-CoA  (cytosol)
   Genes: (peg.1018) or (peg.1939) or (peg.398) or (peg.5122) or (peg.5781)

3. 3-Hydroxy-2-methylpropanoate:NAD+ oxidoreductase, EC 1.1.1.31
   NAD + 3-Hydroxyisobutyrate <-> NADH + H+ + 3-Oxo-2-methylpropanoate  (cytosol)
   Genes: (peg.4459) or (peg.5237) or (peg.5487) or (peg.635) or (peg.6869) or (peg.6887)

4. 2-Methyl-3-oxopropanoate:NAD+ oxidoreductase (CoA-propanoylating), EC 1.2.1.27
   NAD + CoA + 3-Oxo-2-methylpropanoate <-> NADH + CO2 + Propionyl-CoA  (cytosol)
   Genes: peg.821

5. 2-methylpropanoyl-CoA:enzyme N6-(dihydrolipoyl)lysine, EC 2.3.1.168
   Dihydrolipoamide + Isobutyryl-CoA <-> CoA + S-(2-Methylpropionyl)-dihydrolipoamide  (cytosol)
   Genes: peg.6800

6. rxn07431, EC 1.2.4.4
   Lipoamide + 2-Methyl-1-hydroxypropyl-TPP <-> TPP + S-(2-Methylpropionyl)-dihydrolipoamide  (cytosol)
   Genes: peg.6798 and peg.6799

7. rxn07430, EC 1.2.4.4
   TPP + H+ + 3-Methyl-2-oxobutanoate -> CO2 + 2-Methyl-1-hydroxypropyl-TPP  (cytosol)
   Genes: peg.6798 and peg.6799

Subsystem: Valine degradation